One subsystem of 1262769.0 (lanl/friendlyNets), a genome-scale metabolic model of Clostridium sp. CAG:1013: 5 reactions and 3 genes.
The model file names no subsystems; reactions are grouped by the subsystem or pathway that their identifiers have in BiGG, VMH, KEGG or MetaCyc, so a group may be only a fragment of its pathway.

1. sn-Glycero-3-phosphocholine glycerophosphohydrolase, EC 3.1.4.2, 3.1.4.46
   Glycerophosphocholine + H2O -> Choline + H+ + Glycerol-3-phosphate  (cytosol)
   Genes: CCX38071.1

2. sn-Glycerol-3-phosphate:NADP+ 2-oxidoreductase, EC 1.1.1.94
   NADP + Glycerol-3-phosphate <-> Glycerone-phosphate + NADPH + H+  (cytosol)
   Genes: CCX38518.1

3. sn-Glycerol-3-phosphate:NAD+ 2-oxidoreductase, EC 1.1.1.8, 1.1.1.94
   NAD + Glycerol-3-phosphate <-> NADH + H+ + Glycerone-phosphate  (cytosol)
   Genes: CCX38518.1

4. CTP:sn-glycerol-3-phosphate cytidylyltransferase, EC 2.7.7.39
   CTP + Glycerol-3-phosphate -> PPi + CDPglycerol  (cytosol)
   Genes: CCX37724.1

5. sn-Glycero-3-phosphoethanolamine glycerophosphohydrolase, EC 3.1.4.2, 3.1.4.46
   Glycerophosphoethanolamine + H2O -> Aminoethanol + H+ + Glycerol-3-phosphate  (cytosol)
   Genes: CCX38071.1

Subsystem: Glycerophospholipid metabolism